m9-EX_glcn_e:10.0-EX_tyr__L_e:15.0Context_Model (extrevaro/e-merlin): Glycerophospholipid metabolism
Organism: Escherichia coli str. K-12 substr. MG1655
35 reactions and 11 genes.
The model file names no subsystems; reactions are grouped by the subsystem or pathway that their identifiers have in BiGG, VMH, KEGG or MetaCyc, so a group may be only a fragment of its pathway.

- Glycerol 3-phosphate + Palmitoyl-ACP (n-C16:0ACP) => 1-hexadecanoyl-sn-glycerol 3-phosphate + Acyl carrier protein in the cytosol. Glycerol-3-phosphate acyltransferase (C16:0) (EC 2.3.1.15), encoded by acpP and plsB.
- 1-hexadecanoyl-sn-glycerol 3-phosphate + Palmitoyl-ACP (n-C16:0ACP) => Acyl carrier protein + 1,2-dihexadecanoyl-sn-glycerol 3-phosphate in the cytosol. 1-hexadecanoyl-sn-glycerol 3-phosphate O-acyltransferase (n-C16:0) (EC 2.3.1.51), encoded by plsC.
- CTP C9H12N3O14P3 + H+ + 1,2-dihexadecanoyl-sn-glycerol 3-phosphate => CDP-1,2-dihexadecanoylglycerol + Diphosphate in the cytosol. CDP-diacylglycerol synthetase (n-C16:0) (EC 2.7.7.41), encoded by cdsA.
- CDP-1,2-dihexadecanoylglycerol + Glycerol 3-phosphate => CMP C9H12N3O8P + H+ + Phosphatidylglycerophosphate (dihexadecanoyl, n-C16:0) in the cytosol. Phosphatidylglycerol synthase (n-C16:0) (EC 2.7.8.5), encoded by pgsA.
- H2O + Phosphatidylglycerophosphate (dihexadecanoyl, n-C16:0) => Phosphatidylglycerol (dihexadecanoyl, n-C16:0) + Phosphate in the cytosol. Phosphatidylglycerol phosphate phosphatase (n-C16:0) (EC 3.1.3.27), encoded by pgpA or pgpB.
- CDP-1,2-dihexadecanoylglycerol + L-Serine => CMP C9H12N3O8P + H+ + Phosphatidylserine (dihexadecanoyl, n-C16:0) in the cytosol. Phosphatidylserine syntase (n-C16:0) (EC 2.7.8.8), encoded by pssA.
- H+ + Phosphatidylserine (dihexadecanoyl, n-C16:0) => CO2 + Phosphatidylethanolamine (dihexadecanoyl, n-C16:0) in the cytosol. Phosphatidylserine decarboxylase (n-C16:0) (EC 4.1.1.65), encoded by psd.
- Glycerol 3-phosphate + Cis-hexadec-9-enoyl-[acyl-carrier protein] (n-C16:1) => 1-hexadec-9-enoyl-sn-glycerol 3-phosphate + Acyl carrier protein in the cytosol. Glycerol-3-phosphate acyltransferase (C16:1) (EC 2.3.1.15), encoded by acpP and plsB.
- 1-hexadec-9-enoyl-sn-glycerol 3-phosphate + Cis-hexadec-9-enoyl-[acyl-carrier protein] (n-C16:1) => Acyl carrier protein + 1,2-dihexadec-9-enoyl-sn-glycerol 3-phosphate in the cytosol. 1-hexadec-7-enoyl-sn-glycerol 3-phosphate O-acyltransferase (n-C16:1) (EC 2.3.1.51), encoded by plsC.
- CTP C9H12N3O14P3 + H+ + 1,2-dihexadec-9-enoyl-sn-glycerol 3-phosphate => CDP-1,2-dihexadec-9-enoylglycerol + Diphosphate in the cytosol. CDP-diacylglycerol synthetase (n-C16:1) (EC 2.7.7.41), encoded by cdsA.
- CDP-1,2-dihexadec-9-enoylglycerol + Glycerol 3-phosphate => CMP C9H12N3O8P + H+ + Phosphatidylglycerophosphate (dihexadec-9-enoyl, n-C16:1) in the cytosol. Phosphatidylglycerol synthase (n-C16:1) (EC 2.7.8.5), encoded by pgsA.
- H2O + Phosphatidylglycerophosphate (dihexadec-9-enoyl, n-C16:1) => Phosphatidylglycerol (dihexadec-9-enoyl, n-C16:1) + Phosphate in the cytosol. Phosphatidylglycerol phosphate phosphatase (n-C16:1) (EC 3.1.3.27), encoded by pgpA or pgpB.
- CDP-1,2-dihexadec-9-enoylglycerol + L-Serine => CMP C9H12N3O8P + H+ + Phosphatidylserine (dihexadec-9-enoyl, n-C16:1) in the cytosol. Phosphatidylserine syntase (n-C16:1) (EC 2.7.8.8), encoded by pssA.
- H+ + Phosphatidylserine (dihexadec-9-enoyl, n-C16:1) => CO2 + Phosphatidylethanolamine (dihexadec-9enoyl, n-C16:1) in the cytosol. Phosphatidylserine decarboxylase (n-C16:1) (EC 4.1.1.65), encoded by psd.
- Glycerol 3-phosphate + Cis-octadec-11-enoyl-[acyl-carrier protein] (n-C18:1) => 1-octadec-11-enoyl-sn-glycerol 3-phosphate + Acyl carrier protein in the cytosol. Glycerol-3-phosphate acyltransferase (C18:1) (EC 2.3.1.15), encoded by acpP and plsB.
- 1-octadec-11-enoyl-sn-glycerol 3-phosphate + Cis-octadec-11-enoyl-[acyl-carrier protein] (n-C18:1) => Acyl carrier protein + 1,2-dioctadec-11-enoyl-sn-glycerol 3-phosphate in the cytosol. 1-octadec-7-enoyl-sn-glycerol 3-phosphate O-acyltransferase (n-C18:1) (EC 2.3.1.51), encoded by plsC.
- CTP C9H12N3O14P3 + H+ + 1,2-dioctadec-11-enoyl-sn-glycerol 3-phosphate => CDP-1,2-dioctadec-11-enoylglycerol + Diphosphate in the cytosol. CDP-diacylglycerol synthetase (n-C18:1) (EC 2.7.7.41), encoded by cdsA.
- CDP-1,2-dioctadec-11-enoylglycerol + Glycerol 3-phosphate => CMP C9H12N3O8P + H+ + Phosphatidylglycerophosphate (dioctadec-11-enoyl, n-C18:1) in the cytosol. Phosphatidylglycerol synthase (n-C18:1) (EC 2.7.8.5), encoded by pgsA.
- H2O + Phosphatidylglycerophosphate (dioctadec-11-enoyl, n-C18:1) => Phosphatidylglycerol (dioctadec-11-enoyl, n-C18:1) + Phosphate in the cytosol. Phosphatidylglycerol phosphate phosphatase (n-C18:1) (EC 3.1.3.27), encoded by pgpA or pgpB.
- CDP-1,2-dioctadec-11-enoylglycerol + L-Serine => CMP C9H12N3O8P + H+ + Phosphatidylserine (dioctadec-11-enoyl, n-C18:1) in the cytosol. Phosphatidylserine syntase (n-C18:1) (EC 2.7.8.8), encoded by pssA.
- H+ + Phosphatidylserine (dioctadec-11-enoyl, n-C18:1) => CO2 + Phosphatidylethanolamine (dioctadec-11-enoyl, n-C18:1) in the cytosol. Phosphatidylserine decarboxylase (n-C18:1) (EC 4.1.1.65), encoded by psd.
- H2O + Phosphatidylglycerophosphate (didodecanoyl, n-C12:0) => Phosphatidylglycerol (didodecanoyl, n-C12:0) + Phosphate in the cytosol. Phosphatidylglycerol phosphate phosphatase (n-C14:0) (EC 3.1.3.27), encoded by pgpA or pgpB.
- H2O + Phosphatidylglycerophosphate (didodecanoyl, n-C12:0) => Phosphatidylglycerol (didodecanoyl, n-C12:0) + Phosphate in the periplasm. Phosphatidylglycerol phosphate phosphatase (periplasm, n-C14:0) (EC 3.1.3.27), encoded by pgpA or pgpB.
- H2O + Phosphatidylglycerophosphate (ditetradecanoyl, n-C14:0) => Phosphatidylglycerol (ditetradecanoyl, n-C14:0) + Phosphate in the cytosol. Phosphatidylglycerol phosphate phosphatase (n-C14:0), encoded by pgpA or pgpB.
- H2O + Phosphatidylglycerophosphate (ditetradecanoyl, n-C14:0) => Phosphatidylglycerol (ditetradecanoyl, n-C14:0) + Phosphate in the periplasm. Phosphatidylglycerol phosphate phosphatase (periplasm, n-C14:0), encoded by pgpA or pgpB.
- H2O + Phosphatidylglycerophosphate (ditetradec-7-enoyl, n-C14:1) => Phosphatidylglycerol (ditetradec-7-enoyl, n-C14:1) + Phosphate in the cytosol. Phosphatidylglycerol phosphate phosphatase (n-C14:1), encoded by pgpA or pgpB.
- H2O + Phosphatidylglycerophosphate (ditetradec-7-enoyl, n-C14:1) => Phosphatidylglycerol (ditetradec-7-enoyl, n-C14:1) + Phosphate in the periplasm. Phosphatidylglycerol phosphate phosphatase (periplasm, n-C14:1), encoded by pgpA or pgpB.
- H2O + Phosphatidylglycerophosphate (dihexadecanoyl, n-C16:0) => Phosphatidylglycerol (dihexadecanoyl, n-C16:0) + Phosphate in the periplasm. Phosphatidylglycerol phosphate phosphatase (periplasm, n-C16:0) (EC 3.1.3.27), encoded by pgpA or pgpB.
- 2 Phosphatidylglycerol (dihexadecanoyl, n-C16:0) <=> Cardiolipin (tetrahexadecanoyl, n-C16:0) + Glycerol in the periplasm. Cardiolipin synthase (periplasmic, n-C16:0), encoded by clsB or clsA.
- 2 Phosphatidylglycerol (dihexadec-9-enoyl, n-C16:1) <=> Cardiolipin (tetrahexadec-9-enoyl, n-C16:1) + Glycerol in the periplasm. Cardiolipin synthase (periplasmic, n-C16:1), encoded by clsB or clsA.
- 2 Phosphatidylglycerol (dioctadec-11-enoyl, n-C18:1) <=> Cardiolipin (tetraoctadec-11-enoyl, n-C18:1) + Glycerol in the periplasm. Cardiolipin synthase (periplasmic, n-C18:1), encoded by clsB or clsA.
- H2O + Phosphatidylglycerophosphate (dihexadec-9-enoyl, n-C16:1) => Phosphatidylglycerol (dihexadec-9-enoyl, n-C16:1) + Phosphate in the periplasm. Phosphatidylglycerol phosphate phosphatase (periplasm, n-C16:1) (EC 3.1.3.27), encoded by pgpA or pgpB.
- H2O + Phosphatidylglycerophosphate (dioctadecanoyl, n-C18:0) => Phosphatidylglycerol (dioctadecanoyl, n-C18:0) + Phosphate in the cytosol. Phosphatidylglycerol phosphate phosphatase (n-C18:0) (EC 3.1.3.27), encoded by pgpA or pgpB.
- H2O + Phosphatidylglycerophosphate (dioctadecanoyl, n-C18:0) => Phosphatidylglycerol (dioctadecanoyl, n-C18:0) + Phosphate in the periplasm. Phosphatidylglycerol phosphate phosphatase (periplasm, n-C18:0) (EC 3.1.3.27), encoded by pgpA or pgpB.
- H2O + Phosphatidylglycerophosphate (dioctadec-11-enoyl, n-C18:1) => Phosphatidylglycerol (dioctadec-11-enoyl, n-C18:1) + Phosphate in the periplasm. Phosphatidylglycerol phosphate phosphatase (periplasm, n-C18:1) (EC 3.1.3.27), encoded by pgpA or pgpB.